CL_bin_12_pep (JianfengLiu1/Biohydrogen_GEMs_iMeta): Arginine and proline metabolism
Organism: an organism or community that the file does not name
13 reactions and 8 genes.
The model file names no subsystems; reactions are grouped by the subsystem or pathway that their identifiers have in BiGG, VMH, KEGG or MetaCyc, so a group may be only a fragment of its pathway.

reaction | equation | compartment | EC | gene rule | PMID
4-aminobutyrate transaminase | 4-Aminobutanoate + 2-Oxoglutarate => L-Glutamate + Succinic semialdehyde | cytosol | 2.6.1.19 | CL_bin_12_GM001107 | -
Glutamate 5-kinase | ATP + L-Glutamate => ADP + L-Glutamate 5-phosphate | cytosol | 2.7.2.11 | CL_bin_12_GM000092 | -
Glutamate-5-semialdehyde dehydrogenase | L-Glutamate 5-phosphate + H+ + Nicotinamide adenine dinucleotide phosphate - reduced => L-Glutamate 5-semialdehyde + Nicotinamide adenine dinucleotide phosphate + Phosphate | cytosol | 1.2.1.41 | CL_bin_12_GM000091 | -
L-glutamate 5-semialdehyde dehydratase (spontaneous) | L-Glutamate 5-semialdehyde => 1-Pyrroline-5-carboxylate + H2O + H+ | cytosol | - | none (spontaneous) | -
Pyrroline-5-carboxylate reductase | 1-Pyrroline-5-carboxylate + 2 H+ + Nicotinamide adenine dinucleotide phosphate - reduced => Nicotinamide adenine dinucleotide phosphate + L-Proline | cytosol | 1.5.1.2 | CL_bin_12_GM000090 | -
Pyrroline-5-carboxylate reductase(nadh) | 1-Pyrroline-5-carboxylate + 2 H+ + Nicotinamide adenine dinucleotide - reduced => Nicotinamide adenine dinucleotide + L-Proline | cytosol | 1.5.1.2, 1.5.99.8 | CL_bin_12_GM000090 | -
Succinate-semialdehyde dehydrogenase (NAD) | H2O + Nicotinamide adenine dinucleotide + Succinic semialdehyde => 2 H+ + Nicotinamide adenine dinucleotide - reduced + Succinate | cytosol | 1.2.1.16, 1.2.1.24 | CL_bin_12_GM000162 | -
Succinate-semialdehyde dehydrogenase (NADP) | H2O + Nicotinamide adenine dinucleotide phosphate + Succinic semialdehyde => 2 H+ + Nicotinamide adenine dinucleotide phosphate - reduced + Succinate | cytosol | 1.2.1.16, 1.2.1.79 | CL_bin_12_GM000162 | -
Carbamoyl-phosphate synthase (glutamine-hydrolysing) | 2 ATP + L-Glutamine + H2O + Bicarbonate => 2 ADP + Carbamoyl phosphate + L-Glutamate + 2 H+ + Phosphate | cytosol | 6.3.5.5 | CL_bin_12_GM000246 or (CL_bin_12_GM000245 and CL_bin_12_GM000246) | -
Ornithine carbamoyltransferase | Carbamoyl phosphate + Ornithine <=> L-Citrulline + H+ + Phosphate | cytosol | 2.1.3.3 | CL_bin_12_GM000510 | -
L hydroxyproline reductase  NAD | L 1 Pyrroline 3 hydroxy 5 carboxylate + 2 H+ + Nicotinamide adenine dinucleotide - reduced => Trans 4 Hydroxy L proline + Nicotinamide adenine dinucleotide | cytosol | 1.5.1.12, 1.5.1.2 | CL_bin_12_GM000090 | -
L hydroxyproline reductase  NADP | L 1 Pyrroline 3 hydroxy 5 carboxylate + 2 H+ + Nicotinamide adenine dinucleotide phosphate - reduced <=> Trans 4 Hydroxy L proline + Nicotinamide adenine dinucleotide phosphate | cytosol | 1.5.1.12, 1.5.1.2 | CL_bin_12_GM000090 | -
Trans-4-Hydroxy-L-proline:NAD+ 5-oxidoreductase Arginine and proline metabolism EC:1.5.1.2 | Trans 4 Hydroxy L proline + Nicotinamide adenine dinucleotide <=> L 1 Pyrroline 3 hydroxy 5 carboxylate + 2 H+ + Nicotinamide adenine dinucleotide - reduced | cytosol | 1.5.1.12, 1.5.1.2 | CL_bin_12_GM000090 | -

Genes: CL_bin_12_GM001107, CL_bin_12_GM000246, CL_bin_12_GM000245, CL_bin_12_GM000091, CL_bin_12_GM000092, CL_bin_12_GM000090, CL_bin_12_GM000510, CL_bin_12_GM000162